161899.3 (emmamglass/ProbioticsAndWomensHealth): genome-scale metabolic model of Corynebacterium singulare
File 161899.3.sbml in the GitHub repository emmamglass/ProbioticsAndWomensHealth.

The model has 1075 reactions, 1155 metabolites and 789 genes. Metabolites by compartment: cytosol 1107, extracellular 48.
The model file names no subsystems; reactions are grouped by the subsystem or pathway that their identifiers have in BiGG, VMH, KEGG or MetaCyc, so a group may be only a fragment of its pathway.

Subsystems (reactions, genes):
- Reactions with no subsystem: 97, 85
- Purine metabolism: 73, 91
- Pyrimidine metabolism: 58, 52
- Exchange and demand reactions: 49, 0
- Transport: 40, 0
- Fatty acid biosynthesis: 37, 18
- Arginine and proline metabolism: 25, 28
- Glycolysis / Gluconeogenesis: 25, 36
- Cysteine and methionine metabolism: 25, 26
- Ubiquinone and other terpenoid-quinone biosynthesis: 22, 19
- Glycine, serine and threonine metabolism: 22, 29
- Porphyrin and chlorophyll metabolism: 21, 30
- Alanine, aspartate and glutamate metabolism: 19, 28
- Phenylalanine, tyrosine and tryptophan biosynthesis: 18, 23
- Valine, leucine and isoleucine biosynthesis: 17, 10
- Pentose phosphate pathway: 16, 18
- Histidine metabolism: 15, 21
- One carbon pool by folate: 15, 15
- Fatty acid elongation: 15, 8
- Glycerophospholipid metabolism: 14, 14
- Terpenoid backbone biosynthesis: 13, 11
- Folate biosynthesis: 13, 15
- Starch and sucrose metabolism: 13, 16
- Pantothenate and CoA biosynthesis: 13, 12
- Biosynthesis of unsaturated fatty acids: 13, 6
- Amino sugar and nucleotide sugar metabolism: 13, 13
- Nicotinate and nicotinamide metabolism: 12, 22
- Fructose and mannose metabolism: 12, 13
- Pyruvate metabolism: 12, 18
- Citrate cycle (TCA cycle): 12, 14
- Tryptophan metabolism: 11, 9
- Lysine biosynthesis: 11, 21
- Valine, leucine and isoleucine degradation: 11, 16
- Fatty Acid Degradation: 10, 15
- Riboflavin metabolism: 10, 13
- Phenylalanine metabolism: 9, 17
- Selenocompound metabolism: 8, 21
- Thiamine metabolism: 8, 10
- Glyoxylate and dicarboxylate metabolism: 8, 20
- Limonene and pinene degradation: 8, 8
- Peptidoglycan biosynthesis: 8, 10
- Galactose metabolism: 8, 9
- Glycerolipid metabolism: 7, 21
- Methane metabolism: 7, 9
- Propanoate metabolism: 7, 8
- Vitamin B6 metabolism: 7, 5
- Steroid biosynthesis: 7, 1
- Streptomycin biosynthesis: 6, 8
- Tyrosine metabolism: 6, 6
- Chloroalkane and chloroalkene degradation: 6, 8
- Sulfur metabolism: 6, 10
- beta-Alanine metabolism: 6, 11
- Drug metabolism - other enzymes: 6, 6
- Glucosinolate biosynthesis: 6, 1
- Nitrogen metabolism: 5, 12
- Glutathione metabolism: 5, 8
- Chlorocyclohexane and chlorobenzene degradation: 5, 1
- Aminobenzoate degradation: 4, 5
- D-Glutamine and D-glutamate metabolism: 4, 6
- Arachidonic acid metabolism: 4, 1
- Caprolactam degradation: 4, 5
- Drug metabolism - cytochrome P450: 3, 2
- Retinol metabolism: 3, 3
- Carotenoid biosynthesis: 3, 1
- alpha-Linolenic acid metabolism: 3, 1
- fatty acid beta-oxidation II (peroxisome): 3, 3
- Benzoate degradation: 3, 4
- Pentose and glucuronate interconversions: 3, 5
- Lipoic acid metabolism: 3, 2
- Ascorbate and aldarate metabolism: 3, 3
- Nitrotoluene degradation: 3, 1
- Lipopolysaccharide biosynthesis: 3, 3
- phytyl diphosphate biosynthesis: 3, 1
- Inositol phosphate metabolism: 3, 2
- Biotin metabolism: 3, 3
- Naphthalene degradation: 2, 2
- Biosynthesis of ansamycins: 2, 3
- Carbon fixation in photosynthetic organisms: 2, 3
- Taurine and hypotaurine metabolism: 2, 2
- Aminoacyl-tRNA biosynthesis: 2, 3
- molybdenum cofactor biosynthesis: 2, 9
- D-Alanine metabolism: 2, 4
- Fluorobenzoate degradation: 2, 1
- Toluene degradation: 2, 1
- Cyanoamino acid metabolism: 2, 1
- Phenylpropanoid biosynthesis: 2, 2
- Butirosin and neomycin biosynthesis: 2, 2
- Ether lipid metabolism: 2, 2
- Phosphonate and phosphinate metabolism: 2, 5
- flaviolin dimer and mompain biosynthesis: 2, 1
- capsaicin biosynthesis: 2, 0
- Penicillin and cephalosporin biosynthesis: 1, 1
- cyanate degradation: 1, 3
- Styrene degradation: 1, 2
- Metabolism of xenobiotics by cytochrome P450: 1, 2
- Sphingolipid metabolism: 1, 1
- Steroid hormone biosynthesis: 1, 1
- Carbon fixation pathways in prokaryotes: 1, 3
- Lysine degradation: 1, 4
- unsaturated, even numbered fatty acid beta-oxidation: 1, 3
- Geraniol degradation: 1, 2
- Butanoate metabolism: 1, 1
- superpathway of cytosolic glycolysis (plants), pyruvate dehydrogenase and TCA cycle: 1, 7
- glycerol degradation V: 1, 4
- methanol oxidation to carbon dioxide: 1, 2
- pyruvate fermentation to acetate and lactate I: 1, 6
- enterobacterial common antigen biosynthesis: 1, 1
- superpathway of seleno-compound metabolism: 1, 2
- N-Glycan biosynthesis: 1, 2
- S-methyl-5'-thioadenosine degradation III: 1, 1
- citrate lyase activation: 1, 1
- 4-hydroxyphenylacetate degradation: 1, 1
- Rapoport-Luebering glycolytic shunt: 1, 1
- Biosynthesis of type II polyketide products: 1, 1
- poly(ribitol phosphate) wall teichoic acid biosynthesis I (B. subtilis): 1, 0
- Monoterpenoid biosynthesis: 1, 0
- nitrate reduction I (denitrification): 1, 0
- iron reduction and absorption: 1, 0
- oleoresin monoterpene volatiles biosynthesis: 1, 0
- rubber biosynthesis: 1, 0
- L-lysine biosynthesis I: 1, 0
- nitrate reduction II (assimilatory): 1, 0
- hydrogen production I: 1, 0
- nitrite-dependent anaerobic methane oxidation: 1, 0
- 1,3-propanediol biosynthesis (engineered): 1, 0

Biomass reaction Biomass Reaction: 0.4 Protein biosynthesis + 0.15 RNA transcription + 0.05 DNA replication + 0.05 Lipid + 0.2 Cell Wall polymer + 0.2 Cofactor Pool + 20 H2O + 20 ATP => Biomass + 20 ADP + 20 Phosphate